Glycerolipid metabolism in Mycobacterium avium subsp. paratuberculosis K-10
Subsystem of KBase model GCF_000007865.1, a genome-scale metabolic model of Mycobacterium avium subsp. paratuberculosis K-10. It holds 3 reactions and 20 genes.
The model file names no subsystems; reactions are grouped by the subsystem or pathway that their identifiers have in BiGG, VMH, KEGG or MetaCyc, so a group may be only a fragment of its pathway.

1. ATP:glycerol 3-phosphotransferase, EC 2.7.1.30
   ATP + Glycerol <-> ADP + H+ + Glycerol-3-phosphate  (cytosol)
   Genes: MAP_RS01795

2. Glycerol:NAD+ oxidoreductase, EC 1.1.1.-, 1.1.1.1, 1.1.1.21
   NAD + Glycerol <-> NADH + H+ + D-Glyceraldehyde  (cytosol)
   Genes: MAP_RS15860 and MAP_RS18000 and MAP_RS18470 and MAP_RS18445 and MAP_RS03030 and MAP_RS07995 and MAP_RS08200

3. D-Glyceraldehyde:NAD+ oxidoreductase, EC 1.2.1.3
   H2O + NAD + D-Glyceraldehyde -> NADH + 2 H+ + Glycerate  (cytosol)
   Genes: MAP_RS18320 and MAP_RS18055 and MAP_RS18780 and MAP_RS10580 and MAP_RS14225 and MAP_RS03865 and MAP_RS11920 and MAP_RS03065 and MAP_RS08425 and MAP_RS20270 and MAP_RS11115 and MAP_RS11120

Genes: MAP_RS01795, MAP_RS15860, MAP_RS18000, MAP_RS18470, MAP_RS18445, MAP_RS03030, MAP_RS07995, MAP_RS08200, MAP_RS18320, MAP_RS18055, MAP_RS18780, MAP_RS10580, MAP_RS14225, MAP_RS03865, MAP_RS11920, MAP_RS03065, MAP_RS08425, MAP_RS20270, MAP_RS11115, MAP_RS11120